Tryptophan metabolism in Alistipes indistinctus ERR2221377
Subsystem of AGORA2 Alistipes indistinctus ERR2221377, a genome-scale metabolic model of Alistipes indistinctus ERR2221377, version 2.01. It holds 9 reactions and 8 genes.

reaction | equation | compartment | EC | gene rule | PMID
ANS: anthranilate synthase | chorismate + L-glutamine => anthranilate + L-glutamate + H+ + Pyruvate | cytosol | 4.1.3.27 | ERR2221377.contigs.RAST.CDS.2284 and ERR2221377.contigs.RAST.CDS.2285 | -
ANPRT: anthranilate phosphoribosyltransferase | anthranilate + 5-Phospho-alpha-D-ribose 1-diphosphate => Diphosphate + N-(5-Phospho-D-ribosyl)anthranilate | cytosol | 2.4.2.18 | ERR2221377.contigs.RAST.CDS.2286 | -
PRAI: phosphoribosylanthranilate isomerase | N-(5-Phospho-D-ribosyl)anthranilate <=> 1-(2-Carboxyphenylamino)-1-deoxy-D-ribulose 5-phosphate | cytosol | 5.3.1.24 | ERR2221377.contigs.RAST.CDS.2288 | -
IGPS: indole-3-glycerol-phosphate synthase | 1-(2-Carboxyphenylamino)-1-deoxy-D-ribulose 5-phosphate + H+ => C-(3-Indolyl)-glycerol 3-phosphate + CO2 + H2O | cytosol | 4.1.1.48 | ERR2221377.contigs.RAST.CDS.2287 | -
TRPS1: tryptophan synthase (indoleglycerol phosphate) | C-(3-Indolyl)-glycerol 3-phosphate + L-serine => Glyceraldehyde 3-phosphate + H2O + L-tryptophan | cytosol | 4.2.1.20 | ERR2221377.contigs.RAST.CDS.2283 and ERR2221377.contigs.RAST.CDS.2289 | -
TRPS3r: (1S,2R)-1-C-(indol-3-yl)glycerol 3-phosphate | C-(3-Indolyl)-glycerol 3-phosphate <=> Glyceraldehyde 3-phosphate + Indole | cytosol | 4.2.1.20 | ERR2221377.contigs.RAST.CDS.2283 and ERR2221377.contigs.RAST.CDS.2289 | -
TRPS2: tryptophan synthase (indole) | Indole + L-serine => H2O + L-tryptophan | cytosol | 4.2.1.122, 4.2.1.20 | ERR2221377.contigs.RAST.CDS.2289 and ERR2221377.contigs.RAST.CDS.2283 | -
TRPAS2i: Tryptophanase (L-tryptophan) irreversible | H2O + L-tryptophan => Indole + Ammonium + Pyruvate | cytosol | - | ERR2221377.contigs.RAST.CDS.928 | -
ANS2: anthranilate synthase 2 | chorismate + Ammonium => anthranilate + H2O + H+ + Pyruvate | cytosol | 4.1.3.27 | ERR2221377.contigs.RAST.CDS.2285 and ERR2221377.contigs.RAST.CDS.2284 | -

Genes: ERR2221377.contigs.RAST.CDS.2286, ERR2221377.contigs.RAST.CDS.2284, ERR2221377.contigs.RAST.CDS.2285, ERR2221377.contigs.RAST.CDS.2287, ERR2221377.contigs.RAST.CDS.2288, ERR2221377.contigs.RAST.CDS.928, ERR2221377.contigs.RAST.CDS.2283, ERR2221377.contigs.RAST.CDS.2289